Pathway: Benzoate degradation - Alicyclobacillus acidocaldarius subsp. acidocaldarius Tc-4-1
KEGG pathway aad00362
Organism: Alicyclobacillus acidocaldarius subsp. acidocaldarius Tc-4-1 (Prokaryotes > Bacteria > Bacilli > Alicyclobacillus)
Genes are placed on KEGG's reference pathway by orthology. The organism may not use every step.
Class: Metabolism > Xenobiotics biodegradation and metabolism

Benzoate degradation, cyclohexanecarboxylic acid =>pimeloyl-CoA (module M00540, partly present)
1) Cyclohexane-1-carboxylate => Cyclohexane-1-carbonyl-CoA. Cyclohexane-1-carboxylate + CoA + ATP <=> Cyclohexane-1-carbonyl-CoA + AMP + Diphosphate (R05620, EC 6.2.1.-). Catalysed by cyclohexanecarboxylate-CoA ligase: TC41_1121, fadK (TC41_2689).
2) Cyclohexane-1-carbonyl-CoA => Cyclohex-1-ene-1-carbonyl-CoA. Cyclohexane-1-carbonyl-CoA + Acceptor <=> Cyclohex-1-ene-1-carbonyl-CoA + Reduced acceptor (R05619, EC 1.3.-.-). Catalysed by cyclohexanecarboxyl-CoA dehydrogenase: TC41_1118.
3) Cyclohex-1-ene-1-carbonyl-CoA => 2-Hydroxycyclohexane-1-carbonyl-CoA. Reaction R05600. No gene is listed for this step.
4) 2-Hydroxycyclohexane-1-carbonyl-CoA => 2-Oxocyclohexane-1-carbonyl-CoA. 2-Hydroxycyclohexane-1-carbonyl-CoA + NAD+ <=> 2-Oxocyclohexane-1-carbonyl-CoA + NADH + H+ (R05582, EC 1.1.1.-). Catalysed by 2-hydroxycyclohexanecarboxyl-CoA dehydrogenase: TC41_1120.
5) 2-Oxocyclohexane-1-carbonyl-CoA => Pimeloyl-CoA. Reaction R05592. No gene is listed for this step.

Further reactions
* 2-Hydroxy-2,4-pentadienoate => 4-Hydroxy-2-oxopentanoate. 2-Hydroxy-2,4-pentadienoate + H2O <=> 4-Hydroxy-2-oxopentanoate (R02601, EC 4.2.1.80). Catalysed by 2-keto-4-pentenoate hydratase: mhpD (TC41_1517).
* 4-Hydroxy-2-oxopentanoate => Acetaldehyde + Pyruvate. Acetaldehyde + Pyruvate <=> 4-Hydroxy-2-oxopentanoate (R00750, EC 4.1.3.39). Catalysed by 4-hydroxy 2-oxovalerate aldolase: mhpE (TC41_1515); 4-hydroxy-2-oxovalerate/4-hydroxy-2-oxohexanoate aldolase: mhpE (TC41_0802).
* Acetaldehyde <=> Acetyl-CoA. Acetaldehyde + CoA + NAD+ <=> Acetyl-CoA + NADH + H+ (R00228, EC 1.2.1.10). Catalysed by acetaldehyde dehydrogenase: mhpF (TC41_1516), mhpF (TC41_0801).
* 2-Hydroxymuconate semialdehyde => 2-Hydroxymuconate. 2-Hydroxymuconate semialdehyde + NAD+ + H2O <=> 2-Hydroxymuconate + NADH + H+ (R02762, EC 1.2.1.85). Catalysed by aminomuconate-semialdehyde/2-hydroxymuconate-6-semialdehyde dehydrogenase: hpaE (TC41_1518).
* 2-Hydroxymuconate <=> gamma-Oxalocrotonate (R03966, EC 5.3.2.6). Catalysed by 4-oxalocrotonate tautomerase: TC41_1513.
* gamma-Oxalocrotonate => 2-Hydroxy-2,4-pentadienoate. gamma-Oxalocrotonate <=> 2-Hydroxy-2,4-pentadienoate + CO2 (R02602, EC 4.1.1.77). Catalysed by 2-oxo-3-hexenedioate decarboxylase: TC41_1514.
* 3-Oxoadipyl-CoA => Succinyl-CoA + Acetyl-CoA. Succinyl-CoA + Acetyl-CoA <=> CoA + 3-Oxoadipyl-CoA (R00829, EC 2.3.1.16). Catalysed by acetyl-CoA acyltransferase: atoB (TC41_1396), atoB (TC41_0187), fadA (TC41_1489).
* Parapyruvate => Pyruvate. Parapyruvate <=> 2 Pyruvate (R00008, EC 4.1.3.17). Catalysed by 4-hydroxy-4-methyl-2-oxoglutarate aldolase: hps-phi (TC41_1506).
* 4-Hydroxybenzoate <=> 3,4-Dihydroxybenzoate. 4-Hydroxybenzoate + Oxygen + NADPH + H+ <=> 3,4-Dihydroxybenzoate + NADP+ + H2O (R01298, EC 1.14.13.2). Catalysed by p-hydroxybenzoate 3-monooxygenase: pobA (TC41_1521).
* 3-Hydroxypimeloyl-CoA => 3-Oxopimeloyl-CoA. 3-Hydroxypimeloyl-CoA + NAD+ <=> 3-Oxopimeloyl-CoA + NADH + H+ (R05305, EC 1.1.1.35). Catalysed by 3-hydroxyacyl-CoA dehydrogenase: fadN (TC41_1488).
* 3-Oxopimeloyl-CoA => Glutaryl-CoA. 3-Oxopimeloyl-CoA + CoA <=> Glutaryl-CoA + Acetyl-CoA (R05586, EC 2.3.1.16). Catalysed by acetyl-CoA acyltransferase: atoB, fadA.
* Crotonoyl-CoA => (S)-3-Hydroxybutanoyl-CoA. (S)-3-Hydroxybutanoyl-CoA <=> Crotonoyl-CoA + H2O (R03026, EC 4.2.1.17). Catalysed by enoyl-CoA hydratase: paaG (TC41_0827).
* (S)-3-Hydroxybutanoyl-CoA => Acetoacetyl-CoA. (S)-3-Hydroxybutanoyl-CoA + NADP+ <=> Acetoacetyl-CoA + NADPH + H+ (R01976, EC 1.1.1.157). Catalysed by 3-hydroxybutyryl-CoA dehydrogenase: paaH (TC41_1835).
* Acetoacetyl-CoA => Acetyl-CoA. 2 Acetyl-CoA <=> CoA + Acetoacetyl-CoA (R00238, EC 2.3.1.16, 2.3.1.9). Catalysed by acetyl-CoA C-acetyltransferase: atoB (TC41_2178); acetyl-CoA acyltransferase: atoB, fadA.
* Glutaryl-CoA => Glutaconyl-1-CoA. Glutaryl-CoA + Acceptor <=> Glutaconyl-1-CoA + Reduced acceptor (R05579, EC 1.3.99.32). Catalysed by glutaryl-CoA dehydrogenase (non-decarboxylating): acd (TC41_1948).
* (1E)-4-Oxobut-1-ene-1,2,4-tricarboxylate => 4-Carboxy-4-hydroxy-2-oxoadipate. 4-Carboxy-4-hydroxy-2-oxoadipate <=> (1E)-4-Oxobut-1-ene-1,2,4-tricarboxylate + H2O (R04478, EC 4.2.1.83). Catalysed by 4-oxalomesaconate hydratase: TC41_1507.
* 4-Carboxy-4-hydroxy-2-oxoadipate <=> Oxaloacetate + Pyruvate (R00350, EC 4.1.3.17). Catalysed by 4-hydroxy-4-methyl-2-oxoglutarate aldolase: hps-phi.
